One subsystem of Generic genome-scale metabolic model of Homo sapiens (QuantitativeBiology/ai-hackathon-humangem), a genome-scale metabolic model of Homo sapiens: 11 reactions and 14 genes.

1. globotriaosylceramide 3-beta-N-acetylgalactosaminyltransferase (globotriaosylceramide), EC 2.4.1.79
   globotriaosylceramide + UDP-N-acetyl-D-galactosamine => globoside + H+ + UDP  (lysosome)

2. alpha 1,4-galactosyltransferase (P blood group) (LacCer pool), EC 2.4.1.228
   LacCer pool + UDP-galactose => globotriaosylceramide + H+ + UDP  (cytosol)
   Genes: A4GALT

3. galactosidase alpha (globotriaosylceramide), EC 3.2.1.22
   globotriaosylceramide + H2O => galactose + LacCer pool  (cytosol)
   Genes: GLA

4. globotriaosylceramide 3-beta-N-acetylgalactosaminyltransferase (globotriaosylceramide), EC 2.4.1.79
   globotriaosylceramide + UDP-N-acetyl-D-galactosamine => globoside + H+ + UDP  (cytosol)

5. beta-N-acetylhexosaminidase (globoside), EC 3.2.1.52
   globoside + H2O => globotriaosylceramide + N-acetylgalactosamine  (cytosol)
   Genes: HEXB or HEXD or HEXA

6. beta-1,3-galactosyltransferase (globoside), EC 2.4.1.-
   globoside + UDP-galactose => galactosylgloboside + H+ + UDP  (cytosol)
   Genes: B3GALT5

7. beta-galactoside alpha-2,3-sialyltransferase (CMP-N-acetylneuraminate), EC 2.4.3.4
   CMP-N-acetylneuraminate + galactosylgloboside => CMP + monosialylgalactosylgloboside  (cytosol)
   Genes: ST3GAL1 or ST3GAL4 or ST3GAL2

8. ST8 alpha-N-acetyl-neuraminide alpha-2,8-sialyltransferase (G00098), EC 2.4.3.8
   monosialylgalactosylgloboside + UDP-N-acetyl-D-galactosamine => H+ + UDP + V3(NeuAc)2-Gb5Cer  (cytosol)
   Genes: ST8SIA1

9. type 1 galactoside alpha-(1,2)-fucosyltransferase (galactosylgloboside), EC 2.4.1.69
   galactosylgloboside + GDP-L-fucose => GDP + globo-H + H+  (cytosol)
   Genes: FUT1 or FUT2

10. globoside alpha-N-acetylgalactosaminyltransferase (globoside), EC 2.4.1.88
   globoside + UDP-N-acetyl-D-galactosamine => H+ + IV3GalNAca-Gb4Cer + UDP  (cytosol)
   Genes: GBGT1

11. alpha-N-acetylgalactosaminidase (IV3GalNAca-Gb4Cer), EC 3.2.1.49
   H2O + IV3GalNAca-Gb4Cer => globoside + N-acetylgalactosamine  (cytosol)
   Genes: NAGA

Subsystem: Glycosphingolipid biosynthesis-globo series